Pathway: RNA polymerase - Achromobacter xylosoxidans NCTC10807
KEGG pathway axx03020
Organism: Achromobacter xylosoxidans NCTC10807 (Prokaryotes > Bacteria > Betaproteobacteria > Achromobacter)
The steps and any description are KEGG's general ones. This genome's genes are matched to them by orthology.
Class: Genetic Information Processing > Transcription

[Genes]
  rpoB (ERS451415_06159): DNA-directed RNA polymerase subunit beta [K03043; EC 2.7.7.6]
  rpoC (ERS451415_06158): DNA-directed RNA polymerase subunit beta' [K03046; EC 2.7.7.6]
  rpoA (ERS451415_06108): DNA-directed RNA polymerase subunit alpha [K03040; EC 2.7.7.6]
  rpoZ (ERS451415_02679): DNA-directed RNA polymerase subunit omega [K03060; EC 2.7.7.6]
